Pathway: Lysine biosynthesis - Variovorax sp. 38R
KEGG pathway vav00300
Organism: Variovorax sp. 38R (Prokaryotes > Bacteria > Betaproteobacteria > Variovorax)
Genes are placed on KEGG's reference pathway by orthology. The organism may not use every step.
Only part of this genome's gene assignments is listed here.
Class: Metabolism > Amino acid metabolism

[Lysine biosynthesis, succinyl-DAP pathway, aspartate => lysine (module M00016, complete in this genome)]
(1) L-Aspartate => 4-Phospho-L-aspartate. Reaction R00480.
(2) 4-Phospho-L-aspartate => L-Aspartate 4-semialdehyde. L-Aspartate 4-semialdehyde + Orthophosphate + NADP+ <=> 4-Phospho-L-aspartate + NADPH + H+ (R02291, EC 1.2.1.11). Catalysed by aspartate-semialdehyde dehydrogenase: asd (IG196_06290).
(3) L-Aspartate 4-semialdehyde => (2S,4S)-4-Hydroxy-2,3,4,5-tetrahydrodipicolinate. Reaction R10147.
(4) (2S,4S)-4-Hydroxy-2,3,4,5-tetrahydrodipicolinate => 2,3,4,5-Tetrahydrodipicolinate. 2,3,4,5-Tetrahydrodipicolinate + NAD+ + H2O <=> (2S,4S)-4-Hydroxy-2,3,4,5-tetrahydrodipicolinate + NADH + H+ (R04198, EC 1.17.1.8). Catalysed by 4-hydroxy-tetrahydrodipicolinate reductase: dapB (IG196_01085). Alternatively: 2,3,4,5-Tetrahydrodipicolinate + NADP+ + H2O <=> (2S,4S)-4-Hydroxy-2,3,4,5-tetrahydrodipicolinate + NADPH + H+ (R04199, EC 1.17.1.8). Catalysed by 4-hydroxy-tetrahydrodipicolinate reductase: dapB.
(5) 2,3,4,5-Tetrahydrodipicolinate => N-Succinyl-2-L-amino-6-oxoheptanedioate. Succinyl-CoA + 2,3,4,5-Tetrahydrodipicolinate + H2O <=> CoA + N-Succinyl-2-L-amino-6-oxoheptanedioate (R04365, EC 2.3.1.117). Catalysed by 2,3,4,5-tetrahydropyridine-2,6-dicarboxylate N-succinyltransferase: dapD (IG196_15410).
(6) N-Succinyl-2-L-amino-6-oxoheptanedioate <=> N-Succinyl-LL-2,6-diaminoheptanedioate. N-Succinyl-LL-2,6-diaminoheptanedioate + 2-Oxoglutarate <=> N-Succinyl-2-L-amino-6-oxoheptanedioate + L-Glutamate (R04475, EC 2.6.1.17). Catalysed by acetylornithine/N-succinyldiaminopimelate aminotransferase: IG196_22395.
(7) N-Succinyl-LL-2,6-diaminoheptanedioate => LL-2,6-Diaminoheptanedioate. Reaction R02734.
(8) LL-2,6-Diaminoheptanedioate <=> meso-2,6-Diaminoheptanedioate (R02735, EC 5.1.1.7). Catalysed by diaminopimelate epimerase: dapF (IG196_02895).
(9) meso-2,6-Diaminoheptanedioate => L-Lysine. meso-2,6-Diaminoheptanedioate <=> L-Lysine + CO2 (R00451, EC 4.1.1.20). Catalysed by diaminopimelate decarboxylase: lysA (IG196_04100).

[Further reactions]
  UDP-N-acetylmuramoyl-L-alanyl-gamma-D-glutamyl-meso-2,6-diaminopimelate => UDP-N-acetylmuramoyl-L-alanyl-D-glutamyl-6-carboxy-L-lysyl-D-alanyl-D-alanine. ATP + UDP-N-acetylmuramoyl-L-alanyl-gamma-D-glutamyl-meso-2,6-diaminopimelate + D-Alanyl-D-alanine <=> ADP + Orthophosphate + UDP-N-acetylmuramoyl-L-alanyl-D-glutamyl-6-carboxy-L-lysyl-D-alanyl-D-alanine (R04617, EC 6.3.2.10). Catalysed by UDP-N-acetylmuramoyl-tripeptide--D-alanyl-D-alanine ligase: murF (IG196_02975).

[Modules complete in this genome]
  Lysine biosynthesis, succinyl-DAP pathway, aspartate => lysine (M00016)
